Riboflavin metabolism in Saccharomyces cerevisiae S288C
Subsystem of The Consensus Genome-Scale Metabolic Model of Yeast (hongzhonglu/digital_cell_course), a genome-scale metabolic model of Saccharomyces cerevisiae S288C. It holds 11 reactions and 12 genes.

reaction | equation | compartment | EC | gene rule | PMID
r_0038: 3,4-dihydroxy-2-butanone-4-phosphate synthase | D-ribulose 5-phosphate → 2-hydroxy-3-oxobutyl phosphate + formate + H+ | cytoplasm | 4.1.99.12 | RIB3 | 12595523
r_0967: riboflavin synthase | 2-hydroxy-3-oxobutyl phosphate + 5-amino-6-(D-ribitylamino)uracil → 6,7-dimethyl-8-(1-D-ribityl)lumazine + H+ + 2 H2O + phosphate | cytoplasm | 2.5.1.78 | RIB4 | -
r_0968: riboflavin synthase | 2 6,7-dimethyl-8-(1-D-ribityl)lumazine + H+ → 5-amino-6-(D-ribitylamino)uracil + riboflavin | cytoplasm | 2.5.1.9 | RIB5 | -
r_4216: riboflavin-5-phosphate phosphohydrolase | FMN + H2O ⇌ phosphate + riboflavin | cytoplasm | 3.1.3.2 | DIA3 | -
r_0116: acid phosphatase (secreted) | FMN + H2O → phosphate + riboflavin | extracellular | 3.1.3.2 | PHO5 or PHO11 or PHO3 or PHO12 | 13405892
r_0440: FMN adenylyltransferase | ATP + FMN + H+ → diphosphate + FAD | cytoplasm | 2.7.7.2 | FAD1 | -
r_0525: GTP cyclohydrolase II | GTP + 3 H2O → 2,5-diamino-4-hydroxy-6-(5-phosphoribosylamino)pyrimidine + diphosphate + formate + 2 H+ | cytoplasm | 3.5.4.25 | RIB1 | -
r_0015: 2,5-diamino-6-ribosylamino-4(3H)-pyrimidinone 5'-phosphate reductase (NADPH) | 2,5-diamino-4-hydroxy-6-(5-phosphoribosylamino)pyrimidine + H+ + NADPH → 2,5-diamino-6-(5-phosphono)ribitylamino-4(3H)-pyrimidinone + NADP(+) | cytoplasm | 1.1.1.302 | RIB7 | 9068650
r_0014: 2,5-diamino-6-ribitylamino-4(3H)-pyrimidinone 5'-phosphate deaminase | 2,5-diamino-6-(5-phosphono)ribitylamino-4(3H)-pyrimidinone + H+ + H2O → 5-amino-6-(5-phosphoribitylamino)uracil + ammonium | cytoplasm | 3.5.4.26, 5.4.99.28 | RIB2 | 9068650
r_2030: pyrimidine phosphatase | 5-amino-6-(5-phosphoribitylamino)uracil + H2O → 5-amino-6-(D-ribitylamino)uracil + phosphate | cytoplasm | - | - | -
r_1790: FMN adenylyltransferase | ATP + FMN + H+ → diphosphate + FAD | mitochondrion | - | FAD1 | -